Pathway: Purine metabolism - Enterococcus faecalis DENG1
KEGG pathway efn00230
Organism: Enterococcus faecalis DENG1 (Prokaryotes > Bacteria > Bacilli > Enterococcus)
Genes are placed on KEGG's reference pathway by orthology. The organism may not use every step.
Class: Metabolism > Nucleotide metabolism

[De novo purine biosynthesis, PRPP + glutamine => IMP (module M00048, complete in this genome)]
1) 5-Phospho-alpha-D-ribose 1-diphosphate + L-Glutamine => 5-Phosphoribosylamine. 5-Phosphoribosylamine + Diphosphate + L-Glutamate <=> L-Glutamine + 5-Phospho-alpha-D-ribose 1-diphosphate + H2O (R01072, EC 2.4.2.14). Catalysed by amidophosphoribosyltransferase: purF (DENG_01964).
2) 5-Phosphoribosylamine => 5'-Phosphoribosylglycinamide. ATP + 5-Phosphoribosylamine + Glycine <=> ADP + Orthophosphate + 5'-Phosphoribosylglycinamide (R04144, EC 6.3.4.13). Catalysed by phosphoribosylamine---glycine ligase: purD (DENG_01959).
3) 5'-Phosphoribosylglycinamide => 5'-Phosphoribosyl-N-formylglycinamide. 10-Formyltetrahydrofolate + 5'-Phosphoribosylglycinamide <=> Tetrahydrofolate + 5'-Phosphoribosyl-N-formylglycinamide (R04325, EC 2.1.2.2). Catalysed by phosphoribosylglycinamide formyltransferase 1: purN (DENG_01962).
4) 5'-Phosphoribosyl-N-formylglycinamide => 2-(Formamido)-N1-(5'-phosphoribosyl)acetamidine. ATP + 5'-Phosphoribosyl-N-formylglycinamide + L-Glutamine + H2O <=> ADP + Orthophosphate + 2-(Formamido)-N1-(5'-phosphoribosyl)acetamidine + L-Glutamate (R04463, EC 6.3.5.3). Catalysed by phosphoribosylformylglycinamidine synthase subunit PurS: purL (DENG_01967); phosphoribosylformylglycinamidine synthase subunit PurQ / glutaminase: purL (DENG_01966); phosphoribosylformylglycinamidine synthase subunit PurL: purL (DENG_01965).
5) 2-(Formamido)-N1-(5'-phosphoribosyl)acetamidine => Aminoimidazole ribotide. ATP + 2-(Formamido)-N1-(5'-phosphoribosyl)acetamidine <=> ADP + Orthophosphate + Aminoimidazole ribotide (R04208, EC 6.3.3.1). Catalysed by phosphoribosylformylglycinamidine cyclo-ligase: purM (DENG_01963).
6) Aminoimidazole ribotide => 5-Carboxyamino-1-(5-phospho-D-ribosyl)imidazole. ATP + Aminoimidazole ribotide + HCO3- <=> ADP + Orthophosphate + 5-Carboxyamino-1-(5-phospho-D-ribosyl)imidazole (R07404, EC 6.3.4.18). Catalysed by 5-(carboxyamino)imidazole ribonucleotide synthase: purK (DENG_01970), purK (DENG_02309).
7) 5-Carboxyamino-1-(5-phospho-D-ribosyl)imidazole <=> 1-(5-Phospho-D-ribosyl)-5-amino-4-imidazolecarboxylate (R07405, EC 5.4.99.18). Catalysed by 5-(carboxyamino)imidazole ribonucleotide mutase: purE (DENG_01971).
8) 1-(5-Phospho-D-ribosyl)-5-amino-4-imidazolecarboxylate <=> 1-(5'-Phosphoribosyl)-5-amino-4-(N-succinocarboxamide)-imidazole. ATP + 1-(5-Phospho-D-ribosyl)-5-amino-4-imidazolecarboxylate + L-Aspartate <=> ADP + Orthophosphate + 1-(5'-Phosphoribosyl)-5-amino-4-(N-succinocarboxamide)-imidazole (R04591, EC 6.3.2.6). Catalysed by phosphoribosylaminoimidazole-succinocarboxamide synthase: purC (DENG_01968).
9) 1-(5'-Phosphoribosyl)-5-amino-4-(N-succinocarboxamide)-imidazole <=> 1-(5'-Phosphoribosyl)-5-amino-4-imidazolecarboxamide. 1-(5'-Phosphoribosyl)-5-amino-4-(N-succinocarboxamide)-imidazole <=> Fumarate + 1-(5'-Phosphoribosyl)-5-amino-4-imidazolecarboxamide (R04559, EC 4.3.2.2). Catalysed by adenylosuccinate lyase: purB (DENG_02308).
10) 1-(5'-Phosphoribosyl)-5-amino-4-imidazolecarboxamide => 1-(5'-Phosphoribosyl)-5-formamido-4-imidazolecarboxamide. 10-Formyltetrahydrofolate + 1-(5'-Phosphoribosyl)-5-amino-4-imidazolecarboxamide <=> Tetrahydrofolate + 1-(5'-Phosphoribosyl)-5-formamido-4-imidazolecarboxamide (R04560, EC 2.1.2.3). Catalysed by phosphoribosylaminoimidazolecarboxamide formyltransferase / IMP cyclohydrolase: purH (DENG_01960).
11) 1-(5'-Phosphoribosyl)-5-formamido-4-imidazolecarboxamide <=> IMP. IMP + H2O <=> 1-(5'-Phosphoribosyl)-5-formamido-4-imidazolecarboxamide (R01127, EC 3.5.4.10). Catalysed by phosphoribosylaminoimidazolecarboxamide formyltransferase / IMP cyclohydrolase: purH.

[Guanine ribonucleotide biosynthesis, IMP => GDP,GTP (module M00050, complete in this genome)]
1) IMP => Xanthosine 5'-phosphate. IMP + NAD+ + H2O <=> Xanthosine 5'-phosphate + NADH + H+ (R01130, EC 1.1.1.205). Catalysed by IMP dehydrogenase: guaB (DENG_03183).
2) Xanthosine 5'-phosphate => GMP. ATP + Xanthosine 5'-phosphate + Ammonia <=> AMP + Diphosphate + GMP (R01230, EC 6.3.5.2). Catalysed by GMP synthase (glutamine-hydrolysing): guaA (DENG_00136). Alternatively: ATP + Xanthosine 5'-phosphate + L-Glutamine + H2O <=> AMP + Diphosphate + GMP + L-Glutamate (R01231, EC 6.3.5.2). Catalysed by GMP synthase (glutamine-hydrolysing): guaA.
3) GMP <=> GDP. ATP + GMP <=> ADP + GDP (R00332, EC 2.7.4.8). Catalysed by guanylate kinase: gmk (DENG_02534), gmk (DENG_03014).
4) GDP <=> GTP. ATP + GDP <=> ADP + GTP (R00330, EC 2.7.4.6). Catalysed by nucleoside-diphosphate kinase: ndk (DENG_01169).

[Adenine ribonucleotide biosynthesis, IMP => ADP,ATP (module M00049, complete in this genome)]
1) IMP => N6-(1,2-Dicarboxyethyl)-AMP. GTP + IMP + L-Aspartate <=> GDP + Orthophosphate + N6-(1,2-Dicarboxyethyl)-AMP (R01135, EC 6.3.4.4). Catalysed by adenylosuccinate synthase: purA (DENG_00014).
2) N6-(1,2-Dicarboxyethyl)-AMP => AMP. N6-(1,2-Dicarboxyethyl)-AMP <=> Fumarate + AMP (R01083, EC 4.3.2.2). Catalysed by adenylosuccinate lyase: purB.
3) AMP <=> ADP. ATP + AMP <=> 2 ADP (R00127, EC 2.7.4.3). Catalysed by adenylate kinase: adk (DENG_00205).
4) ADP <=> ATP. ATP + NDP <=> ADP + Nucleoside triphosphate (R00331, EC 2.7.4.6). Catalysed by nucleoside-diphosphate kinase: ndk.

[Deoxyribonucleotide biosynthesis, ADP/GDP/CDP/UDP => dATP/dGTP/dCTP/dUTP (module M00053, complete in this genome)]
1) ADP => dADP. dADP + Thioredoxin disulfide + H2O <=> Thioredoxin + ADP (R02017, EC 1.17.4.1). Catalysed by ribonucleoside-diphosphate reductase alpha chain: nrdA (DENG_00460); ribonucleoside-diphosphate reductase beta chain: nrdB (DENG_00459).
2) dADP <=> dATP. ATP + dADP <=> ADP + dATP (R01137, EC 2.7.4.6). Catalysed by nucleoside-diphosphate kinase: ndk.
3) New starting compound: GDP => dGDP. dGDP + Thioredoxin disulfide + H2O <=> GDP + Thioredoxin (R02019, EC 1.17.4.1). Catalysed by ribonucleoside-diphosphate reductase alpha chain: nrdA; ribonucleoside-diphosphate reductase beta chain: nrdB.
4) dGDP <=> dGTP. ATP + dGDP <=> ADP + dGTP (R01857, EC 2.7.4.6). Catalysed by nucleoside-diphosphate kinase: ndk.
5) New starting compound: CDP => dCDP. dCDP + Thioredoxin disulfide + H2O <=> Thioredoxin + CDP (R02024, EC 1.17.4.1). Catalysed by ribonucleoside-diphosphate reductase alpha chain: nrdA; ribonucleoside-diphosphate reductase beta chain: nrdB.
6) dCDP => dCTP. ATP + dCDP <=> ADP + dCTP (R02326, EC 2.7.4.6). Catalysed by nucleoside-diphosphate kinase: ndk.
7) New starting compound: UDP => dUDP. dUDP + Thioredoxin disulfide + H2O <=> Thioredoxin + UDP (R02018, EC 1.17.4.1). Catalysed by ribonucleoside-diphosphate reductase alpha chain: nrdA; ribonucleoside-diphosphate reductase beta chain: nrdB.
8) dUDP => dUTP. ATP + dUDP <=> ADP + dUTP (R02331, EC 2.7.4.6). Catalysed by nucleoside-diphosphate kinase: ndk.

[Guanine ribonucleotide degradation, GMP => Urate (module M00959, partly present)]
1) GMP => Guanosine. Reaction R01227. No gene is listed for this step.
2) Guanosine <=> Guanine. Guanosine + Orthophosphate <=> Guanine + alpha-D-Ribose 1-phosphate (R02147, EC 2.4.2.1). Catalysed by purine-nucleoside phosphorylase: punA (DENG_00162); purine-nucleoside phosphorylase: deoD (DENG_00163).
3) Guanine => Xanthine. Guanine + H2O <=> Xanthine + Ammonia (R01676, EC 3.5.4.3). Catalysed by guanine deaminase: guaD (DENG_02388).
4) Xanthine => Urate. Reaction R02103 or R02107. No gene is listed for this step.

[Further reactions]
- Adenosine => Inosine. Adenosine + H2O <=> Inosine + Ammonia (R01560, EC 3.5.4.4). Catalysed by adenosine deaminase: ada (DENG_00141).
- Inosine <=> Hypoxanthine. Inosine + Orthophosphate <=> Hypoxanthine + alpha-D-Ribose 1-phosphate (R01863, EC 2.4.2.1). Catalysed by purine-nucleoside phosphorylase: punA; purine-nucleoside phosphorylase: deoD.
- (S)-Allantoin <=> Allantoate. (S)-Allantoin + H2O <=> Allantoate (R02425, EC 3.5.2.5). Catalysed by allantoinase: allB (DENG_02887).
- D-Ribose 5-phosphate => 5-Phospho-alpha-D-ribose 1-diphosphate. ATP + D-Ribose 5-phosphate <=> AMP + 5-Phospho-alpha-D-ribose 1-diphosphate (R01049, EC 2.7.6.1). Catalysed by ribose-phosphate pyrophosphokinase: prps (DENG_02175), prps (DENG_03054).
- 1-(5'-Phosphoribosyl)-5-amino-4-imidazolecarboxamide <=> 5-Amino-4-imidazolecarboxyamide. 1-(5'-Phosphoribosyl)-5-amino-4-imidazolecarboxamide + Diphosphate <=> 5-Amino-4-imidazolecarboxyamide + 5-Phospho-alpha-D-ribose 1-diphosphate (R04378, EC 2.4.2.7). Catalysed by adenine phosphoribosyltransferase: apt (DENG_01865).
- Adenine => Hypoxanthine. Adenine + H2O <=> Hypoxanthine + Ammonia (R01244, EC 3.5.4.2). Catalysed by adenine deaminase: ade (DENG_01367).
- Hypoxanthine => IMP. IMP + Diphosphate <=> Hypoxanthine + 5-Phospho-alpha-D-ribose 1-diphosphate (R01132, EC 2.4.2.8). Catalysed by hypoxanthine phosphoribosyltransferase: hprT (DENG_00243).
- Adenine <=> Deoxyadenosine. Deoxyadenosine + Orthophosphate <=> Adenine + 2-Deoxy-D-ribose 1-phosphate (R02557, EC 2.4.2.1). Catalysed by purine-nucleoside phosphorylase: punA; purine-nucleoside phosphorylase: deoD.
- dAMP <=> dADP. ATP + dAMP <=> ADP + dADP (R01547, EC 2.7.4.3). Catalysed by adenylate kinase: adk.
- Deoxyadenosine => Deoxyinosine. Deoxyadenosine + H2O <=> Deoxyinosine + Ammonia (R02556, EC 3.5.4.4). Catalysed by adenosine deaminase: ada.
- Deoxyinosine <=> Hypoxanthine. Deoxyinosine + Orthophosphate <=> Hypoxanthine + 2-Deoxy-D-ribose 1-phosphate (R02748, EC 2.4.2.1). Catalysed by purine-nucleoside phosphorylase: punA; purine-nucleoside phosphorylase: deoD.
- AMP <=> Adenine. AMP + Diphosphate <=> Adenine + 5-Phospho-alpha-D-ribose 1-diphosphate (R00190, EC 2.4.2.7). Catalysed by adenine phosphoribosyltransferase: apt.
- Adenosine <=> Adenine. Adenosine + Orthophosphate <=> Adenine + alpha-D-Ribose 1-phosphate (R01561, EC 2.4.2.1). Catalysed by purine-nucleoside phosphorylase: punA; purine-nucleoside phosphorylase: deoD.
- Xanthine => Xanthosine 5'-phosphate. Xanthosine 5'-phosphate + Diphosphate <=> Xanthine + 5-Phospho-alpha-D-ribose 1-diphosphate (R02142, EC 2.4.2.22, 2.4.2.8). Catalysed by hypoxanthine phosphoribosyltransferase: hprT; xanthine phosphoribosyltransferase: xpt (DENG_02311).
- Xanthosine <=> Xanthine. Xanthosine + Orthophosphate <=> Xanthine + alpha-D-Ribose 1-phosphate (R02297, EC 2.4.2.1). Catalysed by purine-nucleoside phosphorylase: punA; purine-nucleoside phosphorylase: deoD.
- Allantoate => (S)-Ureidoglycine. Allantoate + H2O <=> (S)-Ureidoglycine + Ammonia + CO2 (R02423, EC 3.5.3.9). Catalysed by allantoate deiminase: allC (DENG_02886).
- (S)-Ureidoglycine => (S)-Ureidoglycolate. (S)-Ureidoglycine + H2O <=> (S)-Ureidoglycolate + Ammonia (R05554, EC 3.5.3.26). Catalysed by (S)-ureidoglycine aminohydrolase: ylbA (DENG_02885).
- (S)-Ureidoglycolate => Oxalureate. (S)-Ureidoglycolate + NAD+ <=> Oxalureate + NADH + H+ (R02935, EC 1.1.1.350). Catalysed by ureidoglycolate dehydrogenase (NAD+): allD (DENG_00376).
- Carbamoyl phosphate => HCO3- + Ammonia. ATP + Ammonia + HCO3- <=> ADP + Carbamoyl phosphate + H2O (R00150, EC 2.7.2.2). Catalysed by carbamate kinase: arcC (DENG_00109), arcC (DENG_00374), arcC (DENG_00785), arcC (DENG_02513).
- (S)-Ureidoglycolate => Oxalureate. (S)-Ureidoglycolate + NADP+ <=> Oxalureate + NADPH + H+ (R02936, EC 1.1.1.154). Catalysed by ureidoglycolate dehydrogenase (NAD+): allD.
- (S)-Ureidoglycine => Glycine + Oxalureate. (S)-Ureidoglycine + Glyoxylate <=> Glycine + Oxalureate (R10908, EC 2.6.1.112). Catalysed by (S)-ureidoglycine---glyoxylate transaminase: DENG_02883.
- P1,P4-Bis(5'-adenosyl)tetraphosphate => ADP. P1,P4-Bis(5'-adenosyl)tetraphosphate + H2O <=> 2 ADP (R00125, EC 3.6.1.41). Catalysed by bis(5'-nucleosyl)-tetraphosphatase (symmetrical): DENG_02766.
- ATP => dATP. ATP + Formate <=> dATP + CO2 + H2O (R11634, EC 1.1.98.6). Catalysed by ribonucleoside-triphosphate reductase (formate): nrdD (DENG_02696).
- GMP => IMP. IMP + Ammonia + NADP+ <=> GMP + NADPH + H+ (R01134, EC 1.7.1.7). Catalysed by GMP reductase: guaC (DENG_02385).
- Guanine => GMP. GMP + Diphosphate <=> Guanine + 5-Phospho-alpha-D-ribose 1-diphosphate (R01229, EC 2.4.2.22, 2.4.2.8). Catalysed by hypoxanthine phosphoribosyltransferase: hprT; xanthine phosphoribosyltransferase: xpt.
- dGTP => dGMP. dGTP + H2O <=> dGMP + Diphosphate (R01855, EC 3.6.1.-). Catalysed by XTP/dITP diphosphohydrolase: rdgB (DENG_03154).
- dGMP <=> dGDP. ATP + dGMP <=> ADP + dGDP (R02090, EC 2.7.4.8). Catalysed by guanylate kinase: gmk.
- N6-Succino-2-amino-2'-deoxyadenylate => dZMP. N6-Succino-2-amino-2'-deoxyadenylate <=> dZMP + Fumarate (R12851, EC 4.3.2.2). Catalysed by adenylosuccinate lyase: purB.
- dZMP => dZDP. dZMP + ATP <=> dZDP + ADP (R12852, EC 2.7.4.8). Catalysed by guanylate kinase: gmk.
- dZDP => dZTP. dZDP + ATP <=> dZTP + ADP (R12853, EC 2.7.4.6). Catalysed by nucleoside-diphosphate kinase: ndk.
- Deoxyguanosine <=> Guanine. Deoxyguanosine + Orthophosphate <=> Guanine + 2-Deoxy-D-ribose 1-phosphate (R01969, EC 2.4.2.1). Catalysed by purine-nucleoside phosphorylase: punA; purine-nucleoside phosphorylase: deoD.
- dGTP => Deoxyguanosine. dGTP + H2O <=> Deoxyguanosine + Triphosphate (R01856, EC 3.1.5.1). Catalysed by dGTPase: dgt (DENG_02116).
- GTP => Guanosine 3'-diphosphate 5'-triphosphate. ATP + GTP <=> AMP + Guanosine 3'-diphosphate 5'-triphosphate (R00429, EC 2.7.6.5). Catalysed by GTP diphosphokinase / guanosine-3',5'-bis(diphosphate) 3'-diphosphatase: relA (DENG_02132); GTP pyrophosphokinase: DENG_02607.
- Guanosine 3',5'-bis(diphosphate) <=> GDP. Guanosine 3',5'-bis(diphosphate) + H2O <=> GDP + Diphosphate (R00336, EC 3.1.7.2). Catalysed by GTP diphosphokinase / guanosine-3',5'-bis(diphosphate) 3'-diphosphatase: relA.
- GTP => dGTP. GTP + Formate <=> dGTP + CO2 + H2O (R11633, EC 1.1.98.6). Catalysed by ribonucleoside-triphosphate reductase (formate): nrdD.
- IDP <=> ITP. ATP + IDP <=> ADP + ITP (R00722, EC 2.7.4.6). Catalysed by nucleoside-diphosphate kinase: ndk.
- ITP => IMP. ITP + H2O <=> IMP + Diphosphate (R00720, EC 3.6.1.66). Catalysed by XTP/dITP diphosphohydrolase: rdgB.
- ADP-ribose => D-Ribose 5-phosphate. ADP-ribose + H2O <=> AMP + D-Ribose 5-phosphate (R01054, EC 3.6.1.13, 3.6.1.-). Catalysed by ADP-ribose diphosphatase: nudF (DENG_02637).
- alpha-D-Ribose 1-phosphate <=> D-Ribose 5-phosphate (R01057, EC 5.4.2.2, 5.4.2.7). Catalysed by phosphoglucomutase: pgm (DENG_02379); phosphopentomutase: deoB (DENG_00161).
- XTP => Xanthosine 5'-phosphate. XTP + H2O <=> Xanthosine 5'-phosphate + Diphosphate (R02720, EC 3.6.1.66). Catalysed by XTP/dITP diphosphohydrolase: rdgB.
- dIDP <=> dITP. ATP + dIDP <=> ADP + dITP (R03530, EC 2.7.4.6). Catalysed by nucleoside-diphosphate kinase: ndk.
- dITP => 2'-Deoxyinosine 5'-phosphate. dITP + H2O <=> 2'-Deoxyinosine 5'-phosphate + Diphosphate (R03531, EC 3.6.1.66). Catalysed by XTP/dITP diphosphohydrolase: rdgB.
- 2',3'-Cyclic AMP => 3'-AMP. 2',3'-Cyclic AMP + H2O <=> 3'-AMP (R03537, EC 3.1.4.16). Catalysed by 2',3'-cyclic-nucleotide 2'-phosphodiesterase / 3'-nucleotidase: cpdB (DENG_02802); 2',3'-cyclic-nucleotide 2'-phosphodiesterase: DENG_03060.
- 3'-AMP => Adenosine. 3'-AMP + H2O <=> Adenosine + Orthophosphate (R01562, EC 3.1.3.6). Catalysed by 2',3'-cyclic-nucleotide 2'-phosphodiesterase / 3'-nucleotidase: cpdB.
- 2',3'-Cyclic GMP => Guanosine 3'-phosphate. 2',3'-Cyclic GMP + H2O <=> Guanosine 3'-phosphate (R05135, EC 3.1.4.16). Catalysed by 2',3'-cyclic-nucleotide 2'-phosphodiesterase / 3'-nucleotidase: cpdB; 2',3'-cyclic-nucleotide 2'-phosphodiesterase: DENG_03060.
- Guanosine 3'-phosphate => Guanosine. Guanosine 3'-phosphate + H2O <=> Guanosine + Orthophosphate (R02148, EC 3.1.3.6). Catalysed by 2',3'-cyclic-nucleotide 2'-phosphodiesterase / 3'-nucleotidase: cpdB.

[Compounds on the reference map, across all species]
ATP; ADP; CO2; Ammonia; AMP; GDP; Glycine; DNA; GTP; RNA; Glyoxylate; 3'-Phosphoadenylyl sulfate; Adenosine 3',5'-bisphosphate; Sulfate; L-Glutamine; ITP; Urea; IDP; D-Ribose 5-phosphate; 5-Phospho-alpha-D-ribose 1-diphosphate; IMP; dATP; GMP; Adenine; Carbamoyl phosphate; dADP; Oxalate; Adenosine; Adenylyl sulfate; Guanine; Hypoxanthine; dGTP; HCO3-; Inosine; ADP-ribose; Deoxyguanosine; dAMP; dGDP; dGMP; Urate; Xanthine; Guanosine; Allantoate; Deoxyadenosine; 3',5'-Cyclic AMP; (S)-Ureidoglycolate; alpha-D-Ribose 1-phosphate; Xanthosine 5'-phosphate; XTP; Oxalureate; 3',5'-Cyclic GMP; Guanosine 3',5'-bis(diphosphate); P1,P4-Bis(5'-adenosyl)tetraphosphate; P1,P4-Bis(5'-guanosyl) tetraphosphate; dIDP; dITP; 3'-AMP; Oxamate; Xanthosine; (S)-Ureidoglycine; (R)(-)-Allantoin; (S)-Allantoin; 2',3'-Cyclic AMP; N-Formiminoglycine; 5-Phosphoribosylamine; Aminoimidazole ribotide; Adenosine tetraphosphate; Inosine 5'-tetraphosphate; N6-(1,2-Dicarboxyethyl)-AMP; 5'-Phosphoribosylglycinamide; 5-Amino-4-imidazolecarboxyamide; 5'-Phosphoribosyl-N-formylglycinamide; P1,P4-Bis(5'-xanthosyl) tetraphosphate; Guanosine 3'-diphosphate 5'-triphosphate; 2-(Formamido)-N1-(5'-phosphoribosyl)acetamidine; 1-(5'-Phosphoribosyl)-5-amino-4-imidazolecarboxamide; 1-(5'-Phosphoribosyl)-5-formamido-4-imidazolecarboxamide; 1-(5-Phospho-D-ribosyl)-5-amino-4-imidazolecarboxylate; 1-(5'-Phosphoribosyl)-5-amino-4-(N-succinocarboxamide)-imidazole; 5-Aminoimidazole; Deoxyinosine; Urate-3-ribonucleoside; 5-Ureido-4-imidazole carboxylate; 5-Amino-4-imidazole carboxylate; Acetyl adenylate; Guanosine 3'-phosphate; 2',3'-Cyclic GMP; Imidazolone; 2'-Deoxyinosine 5'-phosphate; P1,P3-Bis(5'-adenosyl) triphosphate; 5'-Benzoylphosphoadenosine; 5'-Butyrylphosphoinosine; 5-Hydroxyisourate; 5-Hydroxy-2-oxo-4-ureido-2,5-dihydro-1H-imidazole-5-carboxylate; 5-Carboxyamino-1-(5-phospho-D-ribosyl)imidazole; N6-Succino-2-amino-2'-deoxyadenylate; dZMP; dZDP; dZTP; 8-Hydroxyadenine; 2,8-Dihydroxyadenine

[Modules complete in this genome]
- De novo purine biosynthesis, PRPP + glutamine => IMP (M00048)
- Adenine ribonucleotide biosynthesis, IMP => ADP,ATP (M00049)
- Guanine ribonucleotide biosynthesis, IMP => GDP,GTP (M00050)
- Deoxyribonucleotide biosynthesis, ADP/GDP/CDP/UDP => dATP/dGTP/dCTP/dUTP (M00053)
- PRPP biosynthesis, ribose-5P => PRPP (M00005)

[Related pathways]
- Pentose phosphate pathway; Arginine biosynthesis; Alanine, aspartate and glutamate metabolism; Glycine, serine and threonine metabolism; Glyoxylate and dicarboxylate metabolism; Thiamine metabolism; Riboflavin metabolism; Folate biosynthesis
